Bartonella bacilliformis KC583 (ModelSEED/ProjectNotebooks): Ubiquinone and other terpenoid-quinone biosynthesis
Organism: Bartonella bacilliformis KC583
14 reactions and 8 genes.
The model file names no subsystems; reactions are grouped by the subsystem or pathway that their identifiers have in BiGG, VMH, KEGG or MetaCyc, so a group may be only a fragment of its pathway.

reaction | equation | compartment | EC | gene rule | PMID
chorismate pyruvate-lyase (4-hydroxybenzoate-forming) | Chorismate => Pyruvate + 4-Hydroxybenzoate | cytosol | 4.1.3.40 | peg_572 | -
Hydroxybenzoate octaprenyltransferase | Farnesylfarnesylgeraniol + 4-Hydroxybenzoate => PPi + 3-Octaprenyl-4-hydroxybenzoate | cytosol | 2.5.1.-, 2.5.1.39 | peg_441 | -
Octaprenyl-hydroxybenzoate decarboxylase | H+ + 3-Octaprenyl-4-hydroxybenzoate => 2-Octaprenylphenol + CO2 | cytosol | 4.1.1.- | INITIAL | -
rxn03394 | NADPH + H+ + 2-Octaprenylphenol + O2 => 2-Octaprenyl-6-hydroxyphenol + H2O + NADP | cytosol | 1.14.13.- | peg_1149 | -
2-octaprenyl-6-hydroxyphenol methylase | S-Adenosyl-L-methionine + 2-Octaprenyl-6-hydroxyphenol <=> H+ + S-Adenosyl-homocysteine + 2-Octaprenyl-6-methoxyphenol | cytosol | 2.1.1.222 | peg_415 | -
3-demethylubiquinone-9 3-o-methyltransferase | S-Adenosyl-L-methionine + 2-Octaprenyl-3-methyl-5-hydroxy-6-methoxy-1,4-benzoquinone <=> Ubiquinone-8 + S-Adenosyl-homocysteine | cytosol | 2.1.1.64 | peg_415 | -
Chorismate hydroxymutase | Chorismate <=> Isochorismate | cytosol | 5.4.4.2, 5.4.99.6 | GAP | -
2-succinyl-5-enolpyruvyl-6-hydroxy-3-cyclohexene-1-carboxylate | H+ + Isochorismate + 2-Oxoglutarate => 2-Succinyl-5-enolpyruvyl-6-hydroxy-3-cyclohexene-1-carboxylate + CO2 | cytosol | 2.2.1.9 | GAP | -
2-succinyl-6-hydroxy-2,4-cyclohexadiene-1-carboxylate synthase | 2-Succinyl-5-enolpyruvyl-6-hydroxy-3-cyclohexene-1-carboxylate => SHCHC + Pyruvate | cytosol | 4.2.99.20 | GAP | -
O-succinylbenzoate-CoA synthase | SHCHC => H2O + Succinylbenzoate | cytosol | 4.2.1.113 | GAP | -
O-Succinylbenzoate:CoA ligase (AMP-forming) | H+ + CoA + Succinylbenzoate + ATP => Succinylbenzoyl-CoA + PPi + AMP | cytosol | 6.2.1.26 | GAP | -
rxn03397 | S-Adenosyl-L-methionine + 2-Octaprenyl-6-methoxy-1,4-benzoquinone => H+ + 2-Octaprenyl-3-methyl-6-methoxy-1,4-benzoquinone + S-Adenosyl-homocysteine | cytosol | 2.1.1.201 | peg_1148 | -
2-Octaprenyl-3-methyl-6-methoxy-1,4-benzoquinone ,NADPH2:oxygen | NADPH + 2-Octaprenyl-3-methyl-6-methoxy-1,4-benzoquinone + O2 => H2O + 2-Octaprenyl-3-methyl-5-hydroxy-6-methoxy-1,4-benzoquinone + NADP | cytosol | 1.14.13.- | peg_1063 | -
rxn04674 | S-Adenosyl-L-methionine + Demethylphylloquinone => H+ + S-Adenosyl-homocysteine + Vitamin K1 | cytosol | 2.1.1.163 | peg_1148 | -

Genes: peg_572, GAP, peg_415, peg_441, peg_1063, peg_1149, INITIAL, peg_1148